Amino sugar and nucleotide sugar metabolism in Mycobacterium triplex
Subsystem of 47839.7 (emmamglass/ProbioticsAndWomensHealth), a genome-scale metabolic model of Mycobacterium triplex. It holds 13 reactions and 17 genes.
The model file names no subsystems; reactions are grouped by the subsystem or pathway that their identifiers have in BiGG, VMH, KEGG or MetaCyc, so a group may be only a fragment of its pathway.
Identifiers like aak:AA2016_0161 are KEGG genes, often of other species, which seem to stand in for this genome's matching genes.

- Chitobiose + H2O <-> 2 N-Acetyl-beta-D-glucosamine in the cytosol. chitobiose N-acetylglucosaminohydrolase (EC 3.2.1.52), encoded by aak:AA2016_0161 or mfj:MFLOJ_30660 or bpro:PMF13cell1_00180 or pth:PTH_2281 or sru:SRU_0372 or rmr:Rmar_0925 or rbar:AWN76_000305 or aaxa:NCTC10138_00181.
- UDP-MurNAc + NADP <-> UDP-N-acetylglucosamine enolpyruvate + NADPH + H+ in the cytosol. UDP-N-acetylmuramate:NADP+ oxidoreductase (EC 1.1.1.158, 1.3.1.98), encoded by mfj:MFLOJ_27720.
- UDP-MurNAc + NAD <-> NADH + H+ + UDP-N-acetylglucosamine enolpyruvate in the cytosol. UDP-N-acetylmuramate:NADP+ oxidoreductase (EC 1.1.1.158, 1.3.1.98), encoded by mfj:MFLOJ_27720.
- CDP-4-dehydro-3,6-dideoxy-D-glucose + H2O + NAD <-> CDP-4-dehydro-6-deoxy-D-glucose + NADH + H+ in the cytosol. CDP-4-dehydro-3,6-dideoxy-D-glucose:NAD+ 3-oxydoreductase (EC 1.17.1.1), encoded by afi:Acife_2067 or ais:BUW96_08720.
- H2O + NADP + CDP-4-dehydro-3,6-dideoxy-D-glucose <-> NADPH + H+ + CDP-4-dehydro-6-deoxy-D-glucose in the cytosol. CDP-4-dehydro-3,6-dideoxy-D-glucose:NADP+ 3-oxydoreductase (EC 1.17.1.1), encoded by afi:Acife_2067 or ais:BUW96_08720.
- N-Acetyl-D-glucosamine 6-phosphate + H2O <-> Acetate + D-Glucosamine phosphate in the cytosol. N-Acetyl-D-glucosamine-6-phosphate amidohydrolase (EC 3.5.1.25), encoded by sals:SLNWT_0579 or mfj:MFLOJ_22960.
- D-Glucosamine phosphate <-> D-Glucosamine1-phosphate in the cytosol. Phosphoglucosamine Mutase (EC 5.4.2.10), encoded by mfj:MFLOJ_24710.
- Acetyl-CoA + D-Glucosamine1-phosphate -> CoA + H+ + N-Acetyl-D-glucosamine1-phosphate in the cytosol. Glucosamine-1-Phosphate N-Acetyltransferase (EC 2.3.1.157), encoded by mfj:MFLOJ_46750.
- N-Acetyl-D-glucosamine1-phosphate + UTP <-> PPi + UDP-N-acetylglucosamine in the cytosol. Udp-N-Acetylglucosamine Diphosphorylase (EC 2.7.7.23), encoded by mfj:MFLOJ_46750.
- UDP-N-acetylglucosamine + Phosphoenolpyruvate -> UDP-N-acetylglucosamine enolpyruvate + Phosphate in the cytosol. Phosphoenolpyruvate:Udp-N-Acetyl-D-Glucosamine 1-Carboxyvinyl-Transferase (EC 2.5.1.7), encoded by mfj:MFLOJ_50100.
- UDP-N-acetylglucosamine <-> UDP-N-acetyl-D-mannosamine in the cytosol. UDP-N-acetyl-D-glucosamine 2-epimerase (EC 5.1.3.14), no gene assigned.
- 5-acetamido-3,5-dideoxy-D-glycero-beta-D-galacto-non-2-ulopyranosonate + CTP -> CMP-N-acetylneuraminate + PPi + H+ in the cytosol. CTP:N-acetylneuraminate cytidylyltransferase (EC 2.7.7.43), encoded by mix:AB663_000206.
- NeuNGc + CTP -> CMP-NeuNGc + PPi + H+ in the cytosol. Ctp:N-Glycoloylneuraminate Cytidylyltransferase (EC 2.7.7.43), encoded by mix:AB663_000206.